Citrate cycle (TCA cycle) in Campylobacter jejuni subsp. jejuni serotype HS:41 (strain ICDCCJ07001)
Subsystem of Path2Models BMID000000140237, a genome-scale metabolic model of Campylobacter jejuni subsp. jejuni serotype HS:41 (strain ICDCCJ07001). It holds 24 reactions and 21 genes.
The model assigns no subsystems; reactions are grouped by the KEGG pathway of their KEGG reaction, so a group may be only a fragment of its pathway. Arrows are two-way because the pipeline did not curate directions.

- H(+) + oxalatosuccinate(3-) ⇌ CO(2) + 2-oxoglutarate in the intracellular. oxalosuccinate carboxy-lyase (2-oxoglutarate-forming) (EC 1.1.1.41, 1.1.1.42, 4.1.1.-), encoded by ICDCCJ_478.
- 2 H(+) + CO(2) + 2 reduced ferredoxin + succinyl-CoA(5-) ⇌ CoA + 2 oxidized ferredoxin + 2-oxoglutarate in the intracellular. 2-oxoglutarate:ferredoxin oxidoreductase (decarboxylating) (EC 1.2.7.3), encoded by ICDCCJ_482 or ICDCCJ_483 or ICDCCJ_484 or ICDCCJ_485.
- NAD(+) + isocitrate(3-) ⇌ NADH(2-) + CO(2) + 2-oxoglutarate in the intracellular. Isocitrate:NAD+ oxidoreductase (decarboxylating) (EC 1.1.1.286, 1.1.1.41), encoded by ICDCCJ_478.
- 2 H(+) + 2-oxoglutarate + Thiamine diphosphate ⇌ CO(2) + 3-Carboxy-1-hydroxypropyl-ThPP in the intracellular. R00621 (EC 1.2.4.2), encoded by ICDCCJ_482 or ICDCCJ_483 or ICDCCJ_484 or ICDCCJ_485.
- [Dihydrolipoyllysine-residue succinyltransferase] S-succinyldihydrolipoyllysine + Thiamine diphosphate ⇌ 3-Carboxy-1-hydroxypropyl-ThPP + Enzyme N6-(lipoyl)lysine in the intracellular. R03316 (EC 1.2.4.2), encoded by ICDCCJ_482 or ICDCCJ_483 or ICDCCJ_484 or ICDCCJ_485.
- H(+) + NADH(2-) + Enzyme N6-(lipoyl)lysine ⇌ dihydrolipoylprotein + NAD(+) in the intracellular. enzyme N6-(dihydrolipoyl)lysine:NAD+ oxidoreductase (EC 1.8.1.4), encoded by ICDCCJ_482 or ICDCCJ_483 or ICDCCJ_484 or ICDCCJ_485.
- dihydrolipoylprotein + succinyl-CoA(5-) ⇌ CoA + [Dihydrolipoyllysine-residue succinyltransferase] S-succinyldihydrolipoyllysine in the intracellular. succinyl-CoA:enzyme N6-(dihydrolipoyl)lysine S-succinyltransferase (EC 2.3.1.61), encoded by ICDCCJ_482 or ICDCCJ_483 or ICDCCJ_484 or ICDCCJ_485.
- H(+) + NADH(2-) + oxaloacetate ⇌ NAD(+) + (S)-malate in the intracellular. (S)-malate:NAD+ oxidoreductase (EC 1.1.1.299, 1.1.1.37, 1.1.1.38), encoded by ICDCCJ_479.
- H2O + fumarate(2-) ⇌ (S)-malate in the intracellular. (S)-malate hydro-lyase (fumarate-forming) (EC 4.2.1.2), encoded by ICDCCJ_1300.
- CO(2) + ADP + phosphoenolpyruvate ⇌ ATP + oxaloacetate in the intracellular. ATP:oxaloacetate carboxy-lyase (transphosphorylating;phosphoenolpyruvate-forming) (EC 4.1.1.49), encoded by ICDCCJ_884.
- H2O + acetyl-CoA(4-) + oxaloacetate ⇌ H(+) + CoA + citrate in the intracellular. acetyl-CoA:oxaloacetate C-acetyltransferase (thioester-hydrolysing) (EC 2.3.3.1, 2.3.3.3, 4.1.3.7), encoded by ICDCCJ_1590.
- H2O + cis-aconitate(3-) ⇌ citrate in the intracellular. citrate hydro-lyase (cis-aconitate-forming) (EC 4.2.1.3, 4.2.1.4), encoded by ICDCCJ_804.
- CoA + citrate + ATP ⇌ acetyl-CoA(4-) + oxaloacetate + ADP + phosphate in the intracellular. acetyl-CoA:oxaloacetate C-acetyltransferase [(pro-S)-carboxymethyl-forming, ADP-phosphorylating] (EC 2.3.3.8, 4.1.3.6), encoded by ICDCCJ_1590.
- H(+) + CO(2) + reduced ferredoxin + acetyl-CoA(4-) ⇌ CoA + oxidized ferredoxin + pyruvate in the intracellular. pyruvate:ferredoxin 2-oxidoreductase (CoA-acetylating) (EC 1.2.7.-, 1.2.7.1), encoded by ICDCCJ_1406.
- pyruvate + ATP + bicarbonate ⇌ H(+) + oxaloacetate + ADP + phosphate in the intracellular. Pyruvate:carbon-dioxide ligase (ADP-forming) (EC 6.4.1.1), encoded by ICDCCJ_885.
- H(+) + oxaloacetate + GTP ⇌ CO(2) + GDP(2-) + phosphoenolpyruvate in the intracellular. GTP:oxaloacetate carboxy-lyase (adding GTP;phosphoenolpyruvate-forming) (EC 4.1.1.32), encoded by ICDCCJ_884.
- H(+) + H(+) + pyruvate + Thiamine diphosphate ⇌ CO(2) + 2-Hydroxyethyl-ThPP in the intracellular. pyruvate:thiamin diphosphate acetaldehydetransferase (decarboxylating) (EC 1.2.4.1, 2.2.1.6, 4.1.1.1), encoded by ICDCCJ_522 or ICDCCJ_523.
- H(+) + CO(2) + phosphoenolpyruvate + IDP ⇌ ITP(3-) + oxaloacetate in the intracellular. ITP:oxaloacetate carboxy-lyase (adding ITP; phosphoenolpyruvate-forming) (EC 4.1.1.32, 4.1.1.49), encoded by ICDCCJ_884.
- H(+) + phosphate + IDP + succinyl-CoA(5-) ⇌ CoA + succinate(2-) + ITP(3-) in the intracellular. Succinate:CoA ligase (IDP-forming) (EC 6.2.1.4), encoded by ICDCCJ_480 or ICDCCJ_481.
- ADP + phosphate + succinyl-CoA(5-) ⇌ CoA + succinate(2-) + ATP in the intracellular. Succinate:CoA ligase (ADP-forming) (EC 6.2.1.4, 6.2.1.5), encoded by ICDCCJ_480 or ICDCCJ_481.
- H(+) + CoA + succinate(2-) + GTP ⇌ GDP(2-) + phosphate + succinyl-CoA(5-) in the intracellular. Succinate:CoA ligase (GDP-forming) (EC 6.2.1.4), encoded by ICDCCJ_480 or ICDCCJ_481.
- succinate(2-) + Ubiquinone ⇌ Ubiquinol + fumarate(2-) in the intracellular. Succinate:ubiquinone oxidoreductase (EC 1.3.5.1), encoded by ICDCCJ_372 or ICDCCJ_373 or ICDCCJ_374 or ICDCCJ_403 or ICDCCJ_404.
- H(+) + oxalatosuccinate(3-) + NADPH ⇌ NADP(+) + isocitrate(3-) in the intracellular. Isocitrate:NADP+ oxidoreductase (EC 1.1.1.42), encoded by ICDCCJ_478.
- H2O + cis-aconitate(3-) ⇌ isocitrate(3-) in the intracellular. isocitrate hydro-lyase (cis-aconitate-forming) (EC 4.2.1.3), encoded by ICDCCJ_804.

Genes: ICDCCJ_884, ICDCCJ_482, ICDCCJ_483, ICDCCJ_484, ICDCCJ_485, ICDCCJ_480, ICDCCJ_481, ICDCCJ_478, ICDCCJ_1300, ICDCCJ_804, ICDCCJ_1590, ICDCCJ_479, ICDCCJ_885, ICDCCJ_522, ICDCCJ_523, ICDCCJ_372, ICDCCJ_373, ICDCCJ_374, ICDCCJ_403, ICDCCJ_404, ICDCCJ_1406